Organism: Saccharomyces cerevisiae
Category: Metabolite Pathway / Metabolic

Steps
1. Hydrogen Ion + Glycerone phosphate + NADPH => NADP + Glycerol 3-phosphate
2. (2E)-Hexadecenoyl-CoA + Glycerol 3-phosphate => Coenzyme A + 1-palmitoylglycerol 3-phosphate; catalyst: Glycerol-3-phosphate O-acyltransferase (GPT2, SCT1)
3. Palmityl-CoA + 1-palmitoylglycerol 3-phosphate => Coenzyme A + PA(14:1(11Z)/15:1(11Z)); catalyst: oleoyl-CoA: lysophosphatidate acyltransferase (LOA1, ALE1, TGL4, SLC1, TGL5)
4. Transport: PA(14:1(11Z)/15:1(11Z)) [Mitochondrial Outer Membrane] => PA(14:1(11Z)/15:1(11Z)) [Inner Membrane]; transporter: Ups1/Mdm35p heterodimer (UPS1, MDM35)
5. Transport: PA(14:1(11Z)/15:1(11Z)) [Endoplasmic Reticulum] => PA(14:1(11Z)/15:1(11Z)) [Mitochondrial Outer Membrane]; transporter: ERMES COMPLEX (MMM1, MDM12, MDM10, MDM34)
6. PA(14:1(11Z)/15:1(11Z)) + Cytidine triphosphate + Hydrogen Ion => CDP-DG(14:1(11Z)/15:1(11Z)) + Pyrophosphate; catalyst: Phosphatidate cytidylyltransferase (CDS1, TAM41); EC 2.7.7.41
7. CDP-DG(14:1(11Z)/15:1(11Z)) + Glycerol 3-phosphate => Cytidine monophosphate + PGP(16:0/16:0) + Hydrogen Ion; catalyst: CDP-diacylglycerol--glycerol-3-phosphate 3-phosphatidyltransferase (PGS1); EC 2.7.8.5
8. Water + PGP(16:0/16:0) => PG(16:0/16:0) + Phosphate; catalyst: Phosphatidylglycerophosphatase GEP4, mitochondrial (GEP4); EC 3.1.3.27
9. PG(16:0/16:0) + CDP-DG(16:1(9Z)/25:1(11Z)) => Cytidine monophosphate + Hydrogen Ion + CL(14:1(11Z)/15:1(11Z)/16:1(9Z)/25:1(11Z)); catalyst: Cardiolipin synthase (CMP-forming) (CRD1); EC 2.7.8.41
10. CL(14:1(11Z)/15:1(11Z)/16:1(9Z)/25:1(11Z)) => CL(14:1(11Z)/15:1(11Z)/16:1(9Z)/25:1(11Z)) (the change is not specified)
11. CL(14:1(11Z)/15:1(11Z)/16:1(9Z)/25:1(11Z)) => 1-MLCL(0:0/16:0/16:0/16:0); catalyst: lipase Cldp1 (CENPK1137D_3078)
12. 1-MLCL(0:0/16:0/16:0/16:0) => 2-MLCL(16:0/16:0/16:0/0:0)
13. 2-MLCL(16:0/16:0/16:0/0:0) => 2-MLCL(16:0/16:0/16:0/0:0) (the change is not specified)
14. 2-MLCL(16:0/16:0/16:0/0:0) => CL(14:1(11Z)/15:1(11Z)/16:1(9Z)/25:1(11Z)); catalyst: transacylase Taz1p (CENPK1137D_1833)

Proteins
Glycerol-3-phosphate O-acyltransferase 2 (GPT2, P36148); Glycerol-3-phosphate O-acyltransferase 1 (SCT1, P32784); acyl-CoA:lyso-phospholipid acyltransferase (ALE1, Q08548); Probable 1-acyl-sn-glycerol-3-phosphate acyltransferase (SLC1, P33333); Lipase 4 (TGL4, P36165); Lysophosphatidic acid:oleoyl-CoA acyltransferase 1 (LOA1, Q06508); Lipase 5 (TGL5, Q12043); CDP-diacylglycerol--glycerol-3-phosphate 3-phosphatidyltransferase (PGS1, P25578); Phosphatidate cytidylyltransferase, mitochondrial (TAM41, P53230); Phosphatidylglycerophosphatase GEP4, mitochondrial (GEP4, P38812); Protein UPS1, mitochondrial (UPS1, Q05776); Mitochondrial distribution and morphology protein 34 (MDM34, P53083); Phosphatidate cytidylyltransferase (CDS1, P38221); Mitochondrial distribution and morphology protein 35 (MDM35, O60200); Maintenance of mitochondrial morphology protein 1 (MMM1, P41800); Mitochondrial distribution and morphology protein 10 (MDM10, P18409); Mitochondrial distribution and morphology protein 12 (MDM12, Q92328); Cardiolipin synthase (CMP-forming) (CRD1, Q07560); lipase Cldp1 (CENPK1137D_3078, N1P9W4); transacylase Taz1p (CENPK1137D_1833, N1NWI7)

Metabolites
(2E)-Hexadecenoyl-CoA; 1-MLCL(0:0/16:0/16:0/16:0); 1-palmitoylglycerol 3-phosphate; 2-MLCL(16:0/16:0/16:0/0:0); CDP-DG(14:1(11Z)/15:1(11Z)); CDP-DG(16:1(9Z)/25:1(11Z)); CL(14:1(11Z)/15:1(11Z)/16:1(9Z)/25:1(11Z)); Coenzyme A; Cytidine monophosphate; Cytidine triphosphate; Glycerol 3-phosphate; Glycerone phosphate; Hydrogen Ion; NADP; NADPH; PA(14:1(11Z)/15:1(11Z)); PG(16:0/16:0); PGP(16:0/16:0); Palmityl-CoA; Phosphate; Pyrophosphate; Water

Description
The biosynthesis of cardiolipin (CL) begins in the endoplasmic reticulum. Glycerone phosphate interacts with an NADPH resulting in the release of NADP and glycerol 3-phosphate. Glycerol 3-phosphate reacts with glycerol-3-phosphate O-acyltransferase resulting in the release of 1-acyl-sn-glycerol 3-phosphate (lysophosphatidic acid or LysoPA). The resulting compound reacts with an acyl-CoA via lysophosphatidate acyltransferase, resulting in the release of a phosphatidic acid (PA or 1,2-diacyl-sn-glycerol 3-phosphate). Phosphatidic acid is transported to the mitochondrial outer membrane. Once in, it gets transported into the mitochondrial inner membrane. The phosphatidic acid reacts with cytidine triphosphate through a phosphatidate cytidyltransferase resulting in the release of a CDP-diacylglycerol (CDP-DG). The resulting compound reacts with a glycerol 3-phosphate through a CDP-diacylglycerol-glycerol-3-phosphate 3-phosphatidyltransferase resulting in the release of cytidine monophosphate and phosphatidylglycerophosphate (PGP). PGP reacts with phosphatidylglycerophosphatase GEP4 resulting in the release of phosphatidylglycerol (PG). PG reacts with a CDP-DG through a cardiolipin synthase resulting in the release of CL and cytidine monophosphate. Cardiolipin remodelling begins with the removal of an acyl chain to form 1-monolysocardiolipin (1-MLCL) via the lipase Cld1p. This is followed by the enzyme Taz1p transferring an acyl chain from a phospholipid (e.g. phosphatidylcholine) to reform cardiolipin.

References
PMID 8196651, PMID 7961476, PMID 15210723, PMID 7476212, PMID 8789261, PMID 9169874, PMID 11544256, PMID 8196765, PMID 24374639, PMID 7608137, PMID 1332308, PMID 8972579, PMID 8203164

Pathway: Cardiolipin Biosynthesis CL(14:1(11Z)/15:1(11Z)/16:1(9Z)/25:1(11Z)) (SMP0008996, PW009854)